Path2Models BMID000000142000: Ascorbate and aldarate metabolism
Organism: Lactobacillus ruminis (strain ATCC 27782 / RF3)
1 reaction and 1 gene.
The model assigns no subsystems; reactions are grouped by the KEGG pathway of their KEGG reaction, so a group may be only a fragment of its pathway. Arrows are two-way because the pipeline did not curate directions.

reaction | equation | compartment | EC | gene rule | PMID
MNXR24865_i: UDP-glucose:NAD+ 6-oxidoreductase | H2O + UDP-D-glucose(2-) + 2 NAD(+) ⇌ 3 H(+) + 2 NADH(2-) + UDP-alpha-D-glucuronate(3-) | intracellular | 1.1.1.22 | LRC_RS00570 [LRC_01090] | -